Biosynthesis of cofactors - Pantoea dispersa
KEGG pathway pdip01240
Organism: Pantoea dispersa (Prokaryotes > Bacteria > Enterobacteria > Pantoea)
Derived from the reference map by orthology, which does not show that the pathway is active here.
Only part of this genome's gene assignments is listed here.
Class: Pathway map

Heme biosynthesis, plants and bacteria, glutamate => heme (module M00121, complete in this genome):
1. L-Glutamate => L-Glutamyl-tRNA(Glu). tRNA(Glu) + L-Glutamate + ATP <=> L-Glutamyl-tRNA(Glu) + Diphosphate + AMP (R05578, EC 6.1.1.17). Catalysed by glutamyl-tRNA synthetase: gltX (KFZ74_05865).
2. L-Glutamyl-tRNA(Glu) => (S)-4-Amino-5-oxopentanoate. L-Glutamyl-tRNA(Glu) + NADPH + H+ <=> (S)-4-Amino-5-oxopentanoate + tRNA(Glu) + NADP+ (R04109, EC 1.2.1.70). Catalysed by glutamyl-tRNA reductase: hemA (KFZ74_08830).
3. (S)-4-Amino-5-oxopentanoate => 5-Aminolevulinate. 5-Aminolevulinate <=> (S)-4-Amino-5-oxopentanoate (R02272, EC 5.4.3.8). Catalysed by glutamate-1-semialdehyde 2,1-aminomutase: hemL (KFZ74_16250).
4. 5-Aminolevulinate => Porphobilinogen. 2 5-Aminolevulinate <=> Porphobilinogen + 2 H2O (R00036, EC 4.2.1.24). Catalysed by porphobilinogen synthase: hemB (KFZ74_01045).
5. Porphobilinogen => Hydroxymethylbilane. 4 Porphobilinogen + H2O <=> Hydroxymethylbilane + 4 Ammonia (R00084, EC 2.5.1.61). Catalysed by hydroxymethylbilane synthase: hemC (KFZ74_18800).
6. Hydroxymethylbilane => Uroporphyrinogen III. Hydroxymethylbilane <=> Uroporphyrinogen III + H2O (R03165, EC 4.2.1.75). Catalysed by uroporphyrinogen-III synthase: hemD (KFZ74_18805).
7. Uroporphyrinogen III => Coproporphyrinogen III. Uroporphyrinogen III <=> Coproporphyrinogen III + 4 CO2 (R03197, EC 4.1.1.37). Catalysed by uroporphyrinogen decarboxylase: hemE (KFZ74_18450).
8. Coproporphyrinogen III => Protoporphyrinogen IX. Coproporphyrinogen III + Oxygen <=> Protoporphyrinogen IX + 2 CO2 + 2 H2O (R03220, EC 1.3.3.3). Catalysed by coproporphyrinogen III oxidase: hemF (KFZ74_05715). Alternatively: Coproporphyrinogen III + 2 S-Adenosyl-L-methionine <=> Protoporphyrinogen IX + 2 CO2 + 2 L-Methionine + 2 5'-Deoxyadenosine (R06895, EC 1.3.98.3). Catalysed by oxygen-independent coproporphyrinogen III oxidase: hemN (KFZ74_19830).
9. Protoporphyrinogen IX => Protoporphyrin. Protoporphyrinogen IX + 3 Quinone <=> Protoporphyrin + 3 Hydroquinone (R09489, EC 1.3.5.3). Catalysed by menaquinone-dependent protoporphyrinogen oxidase: hemG (KFZ74_18585).
10. Protoporphyrin => Heme. Protoporphyrin + Fe2+ <=> Heme + 2 H+ (R00310, EC 4.98.1.1). Catalysed by protoporphyrin/coproporphyrin ferrochelatase: hemH (KFZ74_14985).

Pimeloyl-ACP biosynthesis, BioC-BioH pathway, malonyl-ACP => pimeloyl-ACP (module M00572, complete in this genome):
1. Malonyl-[acyl-carrier protein] => Malonyl-[acp] methyl ester. S-Adenosyl-L-methionine + Malonyl-[acyl-carrier protein] <=> S-Adenosyl-L-homocysteine + Malonyl-[acp] methyl ester (R09543, EC 2.1.1.197). Catalysed by malonyl-CoA O-methyltransferase: bioC (KFZ74_13945).
2. Malonyl-[acp] methyl ester => 3-Ketoglutaryl-[acp] methyl ester. Malonyl-[acp] methyl ester + Malonyl-[acyl-carrier protein] <=> 3-Ketoglutaryl-[acp] methyl ester + CO2 + Acyl-carrier protein (R10115, EC 2.3.1.179). Catalysed by 3-oxoacyl-[acyl-carrier-protein] synthase II: fabF (KFZ74_19565).
3. 3-Ketoglutaryl-[acp] methyl ester => 3-Hydroxyglutaryl-[acp] methyl ester. 3-Ketoglutaryl-[acp] methyl ester + NADPH + H+ <=> 3-Hydroxyglutaryl-[acp] methyl ester + NADP+ (R10116, EC 1.1.1.100). Catalysed by 3-oxoacyl-[acyl-carrier protein] reductase: KFZ74_23150.
4. 3-Hydroxyglutaryl-[acp] methyl ester => Enoylglutaryl-[acp] methyl ester. 3-Hydroxyglutaryl-[acp] methyl ester <=> Enoylglutaryl-[acp] methyl ester + H2O (R10117, EC 4.2.1.59). Catalysed by 3-hydroxyacyl-[acyl-carrier-protein] dehydratase: fabZ (KFZ74_16135).
5. Enoylglutaryl-[acp] methyl ester => Glutaryl-[acp] methyl ester. Enoylglutaryl-[acp] methyl ester + NADPH + H+ <=> Glutaryl-[acp] methyl ester + NADP+ (R10118, EC 1.3.1.10). Catalysed by enoyl-[acyl-carrier protein] reductase I: fabI (KFZ74_10125).
6. Glutaryl-[acp] methyl ester => 3-Ketopimeloyl-[acp] methyl ester. Glutaryl-[acp] methyl ester + Malonyl-[acyl-carrier protein] <=> 3-Ketopimeloyl-[acp] methyl ester + CO2 + Acyl-carrier protein (R10119, EC 2.3.1.179). Catalysed by 3-oxoacyl-[acyl-carrier-protein] synthase II: fabF.
7. 3-Ketopimeloyl-[acp] methyl ester => 3-Hydroxypimeloyl-[acp] methyl ester. 3-Ketopimeloyl-[acp] methyl ester + NADPH + H+ <=> 3-Hydroxypimeloyl-[acp] methyl ester + NADP+ (R10120, EC 1.1.1.100). Catalysed by 3-oxoacyl-[acyl-carrier protein] reductase: KFZ74_23150.
8. 3-Hydroxypimeloyl-[acp] methyl ester => Enoylpimeloyl-[acp] methyl ester. 3-Hydroxypimeloyl-[acp] methyl ester <=> Enoylpimeloyl-[acp] methyl ester + H2O (R10121, EC 4.2.1.59). Catalysed by 3-hydroxyacyl-[acyl-carrier-protein] dehydratase: fabZ.
9. Enoylpimeloyl-[acp] methyl ester => Pimeloyl-[acyl-carrier protein] methyl ester. Enoylpimeloyl-[acp] methyl ester + NADPH + H+ <=> Pimeloyl-[acyl-carrier protein] methyl ester + NADP+ (R10122, EC 1.3.1.10). Catalysed by enoyl-[acyl-carrier protein] reductase I: fabI.
10. Pimeloyl-[acyl-carrier protein] methyl ester => Pimeloyl-[acyl-carrier protein]. Pimeloyl-[acyl-carrier protein] methyl ester + H2O <=> Pimeloyl-[acyl-carrier protein] + Methanol (R09725, EC 3.1.1.85). Catalysed by pimeloyl-[acyl-carrier protein] methyl ester esterase: bioH (KFZ74_01170).

Ubiquinone biosynthesis, prokaryotes, chorismate (+ polyprenyl-PP) => ubiquinol (module M00117, complete in this genome):
1. Chorismate <=> 4-Hydroxybenzoate. 4-Hydroxybenzoate + Pyruvate <=> Chorismate (R01302, EC 4.1.3.40). Catalysed by chorismate lyase: ubiC (KFZ74_18100).
2. 4-Hydroxybenzoate + all-trans-Polyprenyl diphosphate => 4-Hydroxy-3-polyprenylbenzoate. all-trans-Polyprenyl diphosphate + 4-Hydroxybenzoate <=> 4-Hydroxy-3-polyprenylbenzoate + Diphosphate (R05000, EC 2.5.1.39). Catalysed by 4-hydroxybenzoate polyprenyltransferase: ubiA (KFZ74_18095).
3. 4-Hydroxy-3-polyprenylbenzoate => 2-Polyprenylphenol. 2-Polyprenylphenol + CO2 <=> 4-Hydroxy-3-polyprenylbenzoate (R04985, EC 4.1.1.98). Catalysed by 4-hydroxy-3-polyprenylbenzoate decarboxylase: ubiD (KFZ74_18620).
4. 2-Polyprenylphenol => 2-Polyprenyl-6-hydroxyphenol. 2-Polyprenylphenol + NADPH + H+ + Oxygen <=> 2-Polyprenyl-6-hydroxyphenol + NADP+ + H2O (R08768, EC 1.14.13.240). Catalysed by 2-polyprenylphenol 6-hydroxylase: ubiI (KFZ74_04075).
5. 2-Polyprenyl-6-hydroxyphenol => 2-Polyprenyl-6-methoxyphenol. 2-Polyprenyl-6-hydroxyphenol + S-Adenosyl-L-methionine <=> 2-Polyprenyl-6-methoxyphenol + S-Adenosyl-L-homocysteine (R08769, EC 2.1.1.222). Catalysed by 2-polyprenyl-6-hydroxyphenyl methylase / 3-demethylubiquinone-9 3-methyltransferase: ubiG (KFZ74_06920).
6. 2-Polyprenyl-6-methoxyphenol => 2-Methoxy-6-all-trans-polyprenyl-1,4-benzoquinol. 2-Polyprenyl-6-methoxyphenol + Oxygen <=> 2-Methoxy-6-all-trans-polyprenyl-1,4-benzoquinol + H2O (R12658, EC 1.14.13.-). Catalysed by 2-octaprenyl-6-methoxyphenol hydroxylase: ubiH (KFZ74_04070).
7. 2-Methoxy-6-all-trans-polyprenyl-1,4-benzoquinol => 5-Methoxy-2-methyl-3-(all-trans-polyprenyl)benzene-1,4-diol. S-Adenosyl-L-methionine + 2-Methoxy-6-all-trans-polyprenyl-1,4-benzoquinol <=> S-Adenosyl-L-homocysteine + 5-Methoxy-2-methyl-3-(all-trans-polyprenyl)benzene-1,4-diol (R09737, EC 2.1.1.201). Catalysed by demethylmenaquinone methyltransferase / 2-methoxy-6-polyprenyl-1,4-benzoquinol methylase: ubiE (KFZ74_18665).
8. 5-Methoxy-2-methyl-3-(all-trans-polyprenyl)benzene-1,4-diol => 3-Demethylubiquinol. 5-Methoxy-2-methyl-3-(all-trans-polyprenyl)benzene-1,4-diol + Reduced acceptor + Oxygen <=> 3-Demethylubiquinol + Acceptor + H2O (R12067, EC 1.14.99.60). Catalysed by 3-demethoxyubiquinol 3-hydroxylase: ubiF (KFZ74_14355).
9. 3-Demethylubiquinol => Ubiquinol. S-Adenosyl-L-methionine + 3-Demethylubiquinol <=> S-Adenosyl-L-homocysteine + Ubiquinol (R12657, EC 2.1.1.64). Catalysed by 2-polyprenyl-6-hydroxyphenyl methylase / 3-demethylubiquinone-9 3-methyltransferase: ubiG.

Tetrahydrofolate biosynthesis, GTP => THF (module M00126, complete in this genome):
1. GTP => Formamidopyrimidine nucleoside triphosphate. GTP + H2O <=> Formamidopyrimidine nucleoside triphosphate (R00428, EC 3.5.4.16). Catalysed by GTP cyclohydrolase IA: folE (KFZ74_07180).
2. Formamidopyrimidine nucleoside triphosphate => 2,5-Diaminopyrimidine nucleoside triphosphate. Formamidopyrimidine nucleoside triphosphate + H2O <=> 2,5-Diaminopyrimidine nucleoside triphosphate + Formate (R05046, EC 3.5.4.16). Catalysed by GTP cyclohydrolase IA: folE.
3. 2,5-Diaminopyrimidine nucleoside triphosphate <=> 2,5-Diamino-6-(5'-triphosphoryl-3',4'-trihydroxy-2'-oxopentyl)-amino-4-oxopyrimidine (R05048, EC 3.5.4.16). Catalysed by GTP cyclohydrolase IA: folE.
4. 2,5-Diamino-6-(5'-triphosphoryl-3',4'-trihydroxy-2'-oxopentyl)-amino-4-oxopyrimidine => 7,8-Dihydroneopterin 3'-triphosphate. 7,8-Dihydroneopterin 3'-triphosphate + H2O <=> 2,5-Diamino-6-(5'-triphosphoryl-3',4'-trihydroxy-2'-oxopentyl)-amino-4-oxopyrimidine (R04639, EC 3.5.4.16). Catalysed by GTP cyclohydrolase IA: folE.
5. 7,8-Dihydroneopterin 3'-triphosphate => Dihydroneopterin phosphate. 7,8-Dihydroneopterin 3'-triphosphate + H2O <=> Dihydroneopterin phosphate + Diphosphate (R04638, EC 3.6.1.67). Catalysed by dihydroneopterin triphosphate diphosphatase: nudB (KFZ74_09280).
6. Dihydroneopterin phosphate => 7,8-Dihydroneopterin. Reaction R04621.
  Alternative to steps 5-6: 7,8-Dihydroneopterin 3'-triphosphate => 7,8-Dihydroneopterin. 7,8-Dihydroneopterin 3'-triphosphate + 3 H2O <=> 7,8-Dihydroneopterin + 3 Orthophosphate (R04620, EC 3.1.3.1). Catalysed by alkaline phosphatase: phoA (KFZ74_08500).
7. 7,8-Dihydroneopterin => 6-(Hydroxymethyl)-7,8-dihydropterin. 7,8-Dihydroneopterin <=> Glycolaldehyde + 6-(Hydroxymethyl)-7,8-dihydropterin (R03504, EC 4.1.2.25). Catalysed by 7,8-dihydroneopterin aldolase/epimerase/oxygenase: folB (KFZ74_02730).
8. 6-(Hydroxymethyl)-7,8-dihydropterin => 6-Hydroxymethyl-7,8-dihydropterin diphosphate. ATP + 6-(Hydroxymethyl)-7,8-dihydropterin <=> AMP + 6-Hydroxymethyl-7,8-dihydropterin diphosphate (R03503, EC 2.7.6.3). Catalysed by 2-amino-4-hydroxy-6-hydroxymethyldihydropteridine diphosphokinase: folK (KFZ74_16310).
9. From the product of step 7: 6-(Hydroxymethyl)-7,8-dihydropterin => Dihydropteroate. 6-(Hydroxymethyl)-7,8-dihydropterin + 4-Aminobenzoate <=> Dihydropteroate + H2O (R03066, EC 2.5.1.15). Catalysed by dihydropteroate synthase: folP (KFZ74_17285).
10. From the product of step 8: 6-Hydroxymethyl-7,8-dihydropterin diphosphate => Dihydropteroate. 6-Hydroxymethyl-7,8-dihydropterin diphosphate + 4-Aminobenzoate <=> Diphosphate + Dihydropteroate (R03067, EC 2.5.1.15). Catalysed by dihydropteroate synthase: folP.
11. Dihydropteroate => Dihydrofolate. ATP + Dihydropteroate + L-Glutamate <=> ADP + Orthophosphate + Dihydrofolate (R02237, EC 6.3.2.12, 6.3.2.17). Catalysed by dihydrofolate synthase / folylpolyglutamate synthase: folC (KFZ74_06665).
12. Dihydrofolate <=> Tetrahydrofolate. Tetrahydrofolate + NAD+ <=> Dihydrofolate + NADH + H+ (R00936, EC 1.5.1.3). Catalysed by dihydrofolate reductase: folA (KFZ74_16730). Alternatively: Tetrahydrofolate + NADP+ <=> Dihydrofolate + NADPH + H+ (R00939, EC 1.5.1.3). Catalysed by dihydrofolate reductase: folA.

Siroheme biosynthesis, glutamyl-tRNA => siroheme (module M00846, complete in this genome):
1. L-Glutamyl-tRNA(Glu) => (S)-4-Amino-5-oxopentanoate. Reaction R04109 (hemA), as in step 2 of module M00121.
2. (S)-4-Amino-5-oxopentanoate => 5-Aminolevulinate. Reaction R02272 (hemL), as in step 3 of module M00121.
3. 5-Aminolevulinate => Porphobilinogen. Reaction R00036 (hemB), as in step 4 of module M00121.
4. Porphobilinogen => Hydroxymethylbilane. Reaction R00084 (hemC), as in step 5 of module M00121.
5. Hydroxymethylbilane => Uroporphyrinogen III. Reaction R03165 (hemD), as in step 6 of module M00121.
6. Uroporphyrinogen III => Precorrin 2. 2 S-Adenosyl-L-methionine + Uroporphyrinogen III <=> 2 S-Adenosyl-L-homocysteine + Precorrin 2 (R03194, EC 2.1.1.107). Catalysed by uroporphyrin-III C-methyltransferase / precorrin-2 dehydrogenase / sirohydrochlorin ferrochelatase: cobA (KFZ74_01305), cobA (KFZ74_04520); uroporphyrin-III C-methyltransferase: cobA (KFZ74_20650); uroporphyrin-III C-methyltransferase: hemX (KFZ74_18810).
7. Precorrin 2 => Sirohydrochlorin. Precorrin 2 + NAD+ <=> Sirohydrochlorin + NADH + H+ (R03947, EC 1.3.1.76). Catalysed by uroporphyrin-III C-methyltransferase / precorrin-2 dehydrogenase / sirohydrochlorin ferrochelatase: cobA.
8. Sirohydrochlorin => Siroheme. Siroheme + 2 H+ <=> Fe2+ + Sirohydrochlorin (R02864, EC 4.99.1.4). Catalysed by uroporphyrin-III C-methyltransferase / precorrin-2 dehydrogenase / sirohydrochlorin ferrochelatase: cobA.

De novo pyrimidine biosynthesis, glutamine (+ PRPP) => UMP (module M00051, complete in this genome):
1. L-Glutamine => Carbamoyl phosphate. 2 ATP + L-Glutamine + HCO3- + H2O <=> 2 ADP + Orthophosphate + L-Glutamate + Carbamoyl phosphate (R00575, EC 6.3.5.5). Catalysed by carbamoyl-phosphate synthase large subunit: carB (KFZ74_16740); carbamoyl-phosphate synthase small subunit: carA (KFZ74_16745).
2. Carbamoyl phosphate => N-Carbamoyl-L-aspartate. Carbamoyl phosphate + L-Aspartate <=> Orthophosphate + N-Carbamoyl-L-aspartate (R01397, EC 2.1.3.2). Catalysed by aspartate carbamoyltransferase catalytic subunit: pyrB (KFZ74_17130); aspartate carbamoyltransferase regulatory subunit: pyrI (KFZ74_17135).
3. N-Carbamoyl-L-aspartate => (S)-Dihydroorotate. (S)-Dihydroorotate + H2O <=> N-Carbamoyl-L-aspartate (R01993, EC 3.5.2.3). Catalysed by dihydroorotase: KFZ74_02220, pyrC (KFZ74_12535).
4. (S)-Dihydroorotate => Orotate. (S)-Dihydroorotate + Quinone <=> Orotate + Hydroquinone (R01868, EC 1.3.5.2). Catalysed by dihydroorotate dehydrogenase: pyrD (KFZ74_13025).
5. Orotate + 5-Phospho-alpha-D-ribose 1-diphosphate => Orotidine 5'-phosphate. Orotidine 5'-phosphate + Diphosphate <=> Orotate + 5-Phospho-alpha-D-ribose 1-diphosphate (R01870, EC 2.4.2.10). Catalysed by orotate phosphoribosyltransferase: pyrE (KFZ74_19410).
6. Orotidine 5'-phosphate => UMP. Orotidine 5'-phosphate <=> UMP + CO2 (R00965, EC 4.1.1.23). Catalysed by orotidine-5'-phosphate decarboxylase: pyrF (KFZ74_10060).

Pyridoxal phosphate biosynthesis, erythrose-4P => pyridoxal-P (module M00124, complete in this genome):
1. D-Erythrose 4-phosphate <=> 4-Phospho-D-erythronate. D-Erythrose 4-phosphate + NAD+ + H2O <=> 4-Phospho-D-erythronate + NADH + H+ (R01825, EC 1.2.1.72). Catalysed by D-erythrose 4-phosphate dehydrogenase: epd (KFZ74_03985).
2. 4-Phospho-D-erythronate <=> 2-Oxo-3-hydroxy-4-phosphobutanoate. 4-Phospho-D-erythronate + NAD+ <=> 2-Oxo-3-hydroxy-4-phosphobutanoate + NADH + H+ (R04210, EC 1.1.1.290). Catalysed by erythronate-4-phosphate dehydrogenase: pdxB (KFZ74_06640).
3. 2-Oxo-3-hydroxy-4-phosphobutanoate <=> O-Phospho-4-hydroxy-L-threonine. O-Phospho-4-hydroxy-L-threonine + 2-Oxoglutarate <=> 2-Oxo-3-hydroxy-4-phosphobutanoate + L-Glutamate (R05085, EC 2.6.1.52). Catalysed by phosphoserine aminotransferase: serC (KFZ74_13190).
4. O-Phospho-4-hydroxy-L-threonine => 2-Amino-3-oxo-4-phosphonooxybutyrate. O-Phospho-4-hydroxy-L-threonine + NAD+ <=> 2-Amino-3-oxo-4-phosphonooxybutyrate + NADH + H+ (R05681, EC 1.1.1.262). Catalysed by 4-hydroxythreonine-4-phosphate dehydrogenase: pdxA (KFZ74_16710).
5. 2-Amino-3-oxo-4-phosphonooxybutyrate => 3-Amino-2-oxopropyl phosphate. 2-Amino-3-oxo-4-phosphonooxybutyrate <=> 3-Amino-2-oxopropyl phosphate + CO2 (R07406, EC 1.1.1.262). Catalysed by 4-hydroxythreonine-4-phosphate dehydrogenase: pdxA.
6. 3-Amino-2-oxopropyl phosphate => Pyridoxine phosphate. 3-Amino-2-oxopropyl phosphate + 1-Deoxy-D-xylulose 5-phosphate <=> Pyridoxine phosphate + Orthophosphate + 2 H2O (R05838, EC 2.6.99.2). Catalysed by pyridoxine 5-phosphate synthase: pdxJ (KFZ74_05120).
7. Pyridoxine phosphate => Pyridoxal phosphate. Reaction R00278.

Riboflavin biosynthesis, plants and bacteria, GTP => riboflavin/FMN/FAD (module M00125, complete in this genome):
1. GTP => 2,5-Diamino-6-(5-phospho-D-ribosylamino)pyrimidin-4(3H)-one. GTP + 4 H2O <=> Formate + 2,5-Diamino-6-(5-phospho-D-ribosylamino)pyrimidin-4(3H)-one + 2 Orthophosphate (R00425, EC 3.5.4.25). Catalysed by GTP cyclohydrolase II: ribA (KFZ74_10040).
2. 2,5-Diamino-6-(5-phospho-D-ribosylamino)pyrimidin-4(3H)-one => 5-Amino-6-(5'-phosphoribosylamino)uracil. 2,5-Diamino-6-(5-phospho-D-ribosylamino)pyrimidin-4(3H)-one + H2O <=> 5-Amino-6-(5'-phosphoribosylamino)uracil + Ammonia (R03459, EC 3.5.4.26). Catalysed by diaminohydroxyphosphoribosylaminopyrimidine deaminase / 5-amino-6-(5-phosphoribosylamino)uracil reductase: ribD (KFZ74_15335).
3. 5-Amino-6-(5'-phosphoribosylamino)uracil => 5-Amino-6-(5'-phospho-D-ribitylamino)uracil. 5-Amino-6-(5'-phospho-D-ribitylamino)uracil + NADP+ <=> 5-Amino-6-(5'-phosphoribosylamino)uracil + NADPH + H+ (R03458, EC 1.1.1.193). Catalysed by diaminohydroxyphosphoribosylaminopyrimidine deaminase / 5-amino-6-(5-phosphoribosylamino)uracil reductase: ribD.
4. 5-Amino-6-(5'-phospho-D-ribitylamino)uracil => 5-Amino-6-(1-D-ribitylamino)uracil. 5-Amino-6-(5'-phospho-D-ribitylamino)uracil + H2O <=> 5-Amino-6-(1-D-ribitylamino)uracil + Orthophosphate (R07280, EC 3.1.3.104). Catalysed by FMN hydrolase / 5-amino-6-(5-phospho-D-ribitylamino)uracil phosphatase: yigB (KFZ74_18770).
5. New starting compound: D-Ribulose 5-phosphate => L-3,4-Dihydroxybutan-2-one 4-phosphate. D-Ribulose 5-phosphate <=> L-3,4-Dihydroxybutan-2-one 4-phosphate + Formate (R07281, EC 4.1.99.12). Catalysed by 3,4-dihydroxy 2-butanone 4-phosphate synthase: ribB (KFZ74_02770).
6. 5-Amino-6-(1-D-ribitylamino)uracil + L-3,4-Dihydroxybutan-2-one 4-phosphate => 6,7-Dimethyl-8-(D-ribityl)lumazine. Reaction R04457.
7. 6,7-Dimethyl-8-(D-ribityl)lumazine => Riboflavin. Reaction R00066.
8. Riboflavin => FMN. Reaction R00549.
9. FMN => FAD. Reaction R00161.

Pyrimidine ribonucleotide biosynthesis, UMP => UDP/UTP,CDP/CTP (module M00052, complete in this genome):
1. UMP <=> UDP. ATP + UMP <=> ADP + UDP (R00158, EC 2.7.4.22). Catalysed by uridylate kinase: pyrH (KFZ74_16180).
2. UDP <=> UTP. ATP + UDP <=> ADP + UTP (R00156, EC 2.7.4.6). Catalysed by nucleoside-diphosphate kinase: ndk (KFZ74_05275).
3. UTP => CTP. ATP + UTP + Ammonia <=> ADP + Orthophosphate + CTP (R00571, EC 6.3.4.2). Catalysed by CTP synthase: pyrG (KFZ74_04480). Alternatively: ATP + UTP + L-Glutamine + H2O <=> ADP + Orthophosphate + CTP + L-Glutamate (R00573, EC 6.3.4.2). Catalysed by CTP synthase: pyrG.
4. CTP <=> CDP. ATP + CDP <=> ADP + CTP (R00570, EC 2.7.4.6). Catalysed by nucleoside-diphosphate kinase: ndk.

NAD biosynthesis, aspartate => quinolinate => NAD (module M00115, complete in this genome):
1. L-Aspartate => Iminoaspartate. L-Aspartate + Oxygen <=> Iminoaspartate + Hydrogen peroxide (R00481, EC 1.4.3.16). Catalysed by L-aspartate oxidase: nadB (KFZ74_05070).
2. Iminoaspartate => Quinolinate. Quinolinate + 2 H2O + Orthophosphate <=> Iminoaspartate + Glycerone phosphate (R04292, EC 2.5.1.72). Catalysed by quinolinate synthase: nadA (KFZ74_14060).
3. Quinolinate => Nicotinate D-ribonucleotide. Nicotinate D-ribonucleotide + Diphosphate + CO2 <=> Quinolinate + 5-Phospho-alpha-D-ribose 1-diphosphate (R03348, EC 2.4.2.19). Catalysed by nicotinate-nucleotide pyrophosphorylase (carboxylating): nadC (KFZ74_16470).
4. Nicotinate D-ribonucleotide => Deamino-NAD+. ATP + Nicotinate D-ribonucleotide <=> Diphosphate + Deamino-NAD+ (R03005, EC 2.7.7.18). Catalysed by nicotinate-nucleotide adenylyltransferase: nadD (KFZ74_14425).
5. Deamino-NAD+ => NAD+. ATP + Deamino-NAD+ + Ammonia <=> AMP + Diphosphate + NAD+ (R00189, EC 6.3.1.5). Catalysed by NAD+ synthase: nadE (KFZ74_11685).

Coenzyme A biosynthesis, pantothenate => CoA (module M00120, complete in this genome):
1. Pantothenate => D-4'-Phosphopantothenate. ATP + Pantothenate <=> ADP + D-4'-Phosphopantothenate (R03018, EC 2.7.1.33). Catalysed by type I pantothenate kinase: coaA (KFZ74_18550).
2. D-4'-Phosphopantothenate => (R)-4'-Phosphopantothenoyl-L-cysteine. CTP + D-4'-Phosphopantothenate + L-Cysteine <=> CMP + Diphosphate + (R)-4'-Phosphopantothenoyl-L-cysteine (R04231, EC 6.3.2.5). Catalysed by phosphopantothenoylcysteine decarboxylase / phosphopantothenate---cysteine ligase: coaBC (KFZ74_19395).
3. (R)-4'-Phosphopantothenoyl-L-cysteine => Pantetheine 4'-phosphate. (R)-4'-Phosphopantothenoyl-L-cysteine <=> Pantetheine 4'-phosphate + CO2 (R03269, EC 4.1.1.36). Catalysed by phosphopantothenoylcysteine decarboxylase / phosphopantothenate---cysteine ligase: coaBC.
4. Pantetheine 4'-phosphate => Dephospho-CoA. ATP + Pantetheine 4'-phosphate <=> Diphosphate + Dephospho-CoA (R03035, EC 2.7.7.3). Catalysed by pantetheine-phosphate adenylyltransferase: coaD (KFZ74_19370).
5. Dephospho-CoA => CoA. ATP + Dephospho-CoA <=> ADP + CoA (R00130, EC 2.7.1.24). Catalysed by dephospho-CoA kinase: coaE (KFZ74_16495).

Biotin biosynthesis, pimeloyl-ACP/CoA => biotin (module M00123, complete in this genome):
1. Pimeloyl-[acyl-carrier protein] => 8-Amino-7-oxononanoate. Pimeloyl-[acyl-carrier protein] + L-Alanine <=> 8-Amino-7-oxononanoate + Acyl-carrier protein + CO2 (R10124, EC 2.3.1.47). Catalysed by 8-amino-7-oxononanoate synthase: bioF (KFZ74_13950).
2. New starting compound: Pimeloyl-CoA => 8-Amino-7-oxononanoate. Pimeloyl-CoA + L-Alanine <=> 8-Amino-7-oxononanoate + CoA + CO2 (R03210, EC 2.3.1.47). Catalysed by 8-amino-7-oxononanoate synthase: bioF.
3. 8-Amino-7-oxononanoate => 7,8-Diaminononanoate. S-Adenosyl-L-methionine + 8-Amino-7-oxononanoate <=> S-Adenosyl-4-methylthio-2-oxobutanoate + 7,8-Diaminononanoate (R03231, EC 2.6.1.62). Catalysed by adenosylmethionine---8-amino-7-oxononanoate aminotransferase: bioA (KFZ74_13960).
4. 7,8-Diaminononanoate => Dethiobiotin. ATP + 7,8-Diaminononanoate + CO2 <=> ADP + Orthophosphate + Dethiobiotin (R03182, EC 6.3.3.3). Catalysed by dethiobiotin synthetase: bioD (KFZ74_10700), bioD (KFZ74_13940).
5. Dethiobiotin => Biotin. Dethiobiotin + Sulfur donor + 2 S-Adenosyl-L-methionine + 2 e- + 2 H+ <=> Biotin + 2 L-Methionine + 2 5'-Deoxyadenosine (R01078, EC 2.8.1.6). Catalysed by biotin synthase: bioB (KFZ74_13955).

Lipoic acid biosynthesis, plants and bacteria, octanoyl-ACP => dihydrolipoyl-E2/H (module M00881, complete in this genome):
1. Octanoyl-[acp] => [Lipoyl-carrier protein E2]-N6-octanoyl-L-lysine. Octanoyl-[acp] + Lipoyl-carrier protein E2 <=> [Lipoyl-carrier protein E2]-N6-octanoyl-L-lysine + Acyl-carrier protein (R12427, EC 2.3.1.181). Catalysed by lipoyl(octanoyl) transferase: lipB (KFZ74_14465).
2. [Lipoyl-carrier protein E2]-N6-octanoyl-L-lysine => Enzyme N6-(dihydrolipoyl)lysine. [Lipoyl-carrier protein E2]-N6-octanoyl-L-lysine + [Fe-S] cluster scaffold protein carrying a [4Fe-4S]2+ cluster + 2 S-Adenosyl-L-methionine + 2 Reduced [2Fe-2S] ferredoxin + 8 H+ <=> Enzyme N6-(dihydrolipoyl)lysine + [Fe-S] cluster scaffold protein + 2 Hydrogen sulfide + 4 Fe2+ + 2 L-Methionine + 2 5'-Deoxyadenosine + 2 Oxidized [2Fe-2S] ferredoxin (R12423, EC 2.8.1.8). Catalysed by lipoyl synthase: lipA (KFZ74_14470).
3. From the substrate of step 1: Octanoyl-[acp] => [Glycine cleavage system H]-N6-octanoyl-L-lysine. Octanoyl-[acp] + Glycine cleavage system H <=> [Glycine cleavage system H]-N6-octanoyl-L-lysine + Acyl-carrier protein (R12428, EC 2.3.1.181). Catalysed by lipoyl(octanoyl) transferase: lipB.
4. [Glycine cleavage system H]-N6-octanoyl-L-lysine => Dihydrolipoylprotein. [Glycine cleavage system H]-N6-octanoyl-L-lysine + [Fe-S] cluster scaffold protein carrying a [4Fe-4S]2+ cluster + 2 S-Adenosyl-L-methionine + 2 Reduced [2Fe-2S] ferredoxin + 8 H+ <=> Dihydrolipoylprotein + [Fe-S] cluster scaffold protein + 2 Hydrogen sulfide + 4 Fe2+ + 2 L-Methionine + 2 5'-Deoxyadenosine + 2 Oxidized [2Fe-2S] ferredoxin (R12424, EC 2.8.1.8). Catalysed by lipoyl synthase: lipA.

Adenine ribonucleotide biosynthesis, IMP => ADP,ATP (module M00049, complete in this genome):
1. IMP => N6-(1,2-Dicarboxyethyl)-AMP. Reaction R01135.
2. N6-(1,2-Dicarboxyethyl)-AMP => AMP. N6-(1,2-Dicarboxyethyl)-AMP <=> Fumarate + AMP (R01083, EC 4.3.2.2). Catalysed by adenylosuccinate lyase: purB (KFZ74_12220).
3. AMP => ADP. ATP + AMP <=> 2 ADP (R00127, EC 2.7.4.3). Catalysed by adenylate kinase: adk (KFZ74_14990).
4. ADP => ATP. ATP + NDP <=> ADP + Nucleoside triphosphate (R00331, EC 2.7.4.6). Catalysed by nucleoside-diphosphate kinase: ndk.

Pantothenate biosynthesis, valine/L-aspartate => pantothenate (module M00119, complete in this genome):
1. L-Valine <=> 3-Methyl-2-oxobutanoic acid. Reaction R01214.
2. 3-Methyl-2-oxobutanoic acid => 2-Dehydropantoate. 5,10-Methylenetetrahydrofolate + 3-Methyl-2-oxobutanoic acid + H2O <=> Tetrahydrofolate + 2-Dehydropantoate (R01226, EC 2.1.2.11). Catalysed by 3-methyl-2-oxobutanoate hydroxymethyltransferase: panB (KFZ74_16315).
3. 2-Dehydropantoate => (R)-Pantoate. Reaction R02472.
4. New starting compound: L-Aspartate => beta-Alanine. L-Aspartate <=> beta-Alanine + CO2 (R00489, EC 4.1.1.11). Catalysed by aspartate 1-decarboxylase: panD (KFZ74_16325).
5. (R)-Pantoate + beta-Alanine => Pantothenate. ATP + (R)-Pantoate + beta-Alanine <=> AMP + Diphosphate + Pantothenate (R02473, EC 6.3.2.1). Catalysed by pantoate--beta-alanine ligase: panC (KFZ74_16320).

Glutathione biosynthesis, glutamate => glutathione (module M00118, complete in this genome):
1. L-Glutamate => gamma-L-Glutamyl-L-cysteine. ATP + L-Glutamate + L-Cysteine <=> ADP + Orthophosphate + gamma-L-Glutamyl-L-cysteine (R00894, EC 6.3.2.2). Catalysed by glutamate---cysteine ligase: gshA (KFZ74_04685).
2. gamma-L-Glutamyl-L-cysteine => Glutathione. ATP + gamma-L-Glutamyl-L-cysteine + Glycine <=> ADP + Orthophosphate + Glutathione (R00497, EC 6.3.2.3). Catalysed by glutathione synthase: gshB (KFZ74_03910).

Thiamine biosynthesis, prokaryotes, AIR (+ DXP/tyrosine) => TMP/TPP (module M00127, partly present):
1. Sulfur-carrier protein => Adenylyl-[sulfur-carrier protein]. Reaction R07459.
2. Adenylyl-[sulfur-carrier protein] => Thiocarboxy-[sulfur-carrier protein]. [Enzyme]-S-sulfanylcysteine + Adenylyl-[sulfur-carrier protein] + Reduced acceptor <=> AMP + Thiocarboxy-[sulfur-carrier protein] + [Enzyme]-cysteine + Acceptor (R07461, EC 2.8.1.4). Catalysed by tRNA uracil 4-sulfurtransferase: thiI (KFZ74_15290).
3. New starting compound: L-Tyrosine => Iminoglycine. Reaction R10246.
4. 1-Deoxy-D-xylulose 5-phosphate + Iminoglycine + Thiocarboxy-[sulfur-carrier protein] => 2-[(2R,5Z)-2-Carboxy-4-methylthiazol-5(2H)-ylidene]ethyl phosphate. Reaction R10247.
5. 2-[(2R,5Z)-2-Carboxy-4-methylthiazol-5(2H)-ylidene]ethyl phosphate => 2-(2-Carboxy-4-methylthiazol-5-yl)ethyl phosphate. Reaction R09977.
6. New starting compound: Aminoimidazole ribotide => 4-Amino-2-methyl-5-(phosphooxymethyl)pyrimidine. Aminoimidazole ribotide + S-Adenosyl-L-methionine <=> 4-Amino-2-methyl-5-(phosphooxymethyl)pyrimidine + 5'-Deoxyadenosine + L-Methionine + Formate + CO (R03472, EC 4.1.99.17). Catalysed by phosphomethylpyrimidine synthase: thiC (KFZ74_18465).
7. 4-Amino-2-methyl-5-(phosphooxymethyl)pyrimidine => 4-Amino-5-hydroxymethyl-2-methylpyrimidine diphosphate. ATP + 4-Amino-2-methyl-5-(phosphooxymethyl)pyrimidine <=> ADP + 4-Amino-5-hydroxymethyl-2-methylpyrimidine diphosphate (R04509, EC 2.7.4.7). Catalysed by hydroxymethylpyrimidine/phosphomethylpyrimidine kinase: thiD (KFZ74_07280).
8. 4-Amino-5-hydroxymethyl-2-methylpyrimidine diphosphate + 2-(2-Carboxy-4-methylthiazol-5-yl)ethyl phosphate => Thiamin monophosphate. 4-Amino-5-hydroxymethyl-2-methylpyrimidine diphosphate + 2-(2-Carboxy-4-methylthiazol-5-yl)ethyl phosphate <=> Thiamin monophosphate + Diphosphate + CO2 (R10712, EC 2.5.1.3). Catalysed by thiamine-phosphate pyrophosphorylase: thiE (KFZ74_18470).
9. Thiamin monophosphate => Thiamin diphosphate. ATP + Thiamin monophosphate <=> ADP + Thiamin diphosphate (R00617, EC 2.7.4.16). Catalysed by thiamine-monophosphate kinase: thiL (KFZ74_15320).

Molybdenum cofactor biosynthesis, GTP => molybdenum cofactor (module M00880, partly present):
1. GTP => (8S)-3',8-Cyclo-7,8-dihydroguanosine 5'-triphosphate. GTP + S-Adenosyl-L-methionine + Reduced acceptor <=> (8S)-3',8-Cyclo-7,8-dihydroguanosine 5'-triphosphate + 5'-Deoxyadenosine + L-Methionine + Acceptor (R09394, EC 4.1.99.22). Catalysed by GTP 3',8-cyclase: moaA (KFZ74_13920).
2. (8S)-3',8-Cyclo-7,8-dihydroguanosine 5'-triphosphate => Precursor Z. (8S)-3',8-Cyclo-7,8-dihydroguanosine 5'-triphosphate + H2O <=> Precursor Z + Diphosphate (R11372, EC 4.6.1.17). Catalysed by cyclic pyranopterin monophosphate synthase: moaC (KFZ74_13910).
3. Precursor Z => Molybdopterin. Precursor Z + 2 Thiocarboxy-[sulfur-carrier protein] <=> Molybdopterin + 2 Sulfur-carrier protein (R09395, EC 2.8.1.12). Catalysed by molybdopterin synthase catalytic subunit: moaE (KFZ74_13900).
4. Molybdopterin => Adenylated molybdopterin. ATP + Molybdopterin <=> Diphosphate + Adenylated molybdopterin (R09726, EC 2.7.7.75). Catalysed by molybdopterin adenylyltransferase: moaB (KFZ74_13915); molybdopterin adenylyltransferase: mog (KFZ74_03765).
5. Adenylated molybdopterin => Molybdoenzyme molybdenum cofactor. Reaction R09735.

Further reactions:
  1,4-Dihydroxy-2-naphthoyl-CoA => 1,4-Dihydroxy-2-naphthoate. 1,4-Dihydroxy-2-naphthoyl-CoA + H2O <=> 1,4-Dihydroxy-2-naphthoate + CoA (R07262, EC 3.1.2.28). Catalysed by 1,4-dihydroxy-2-naphthoyl-CoA hydrolase: KFZ74_17385.
  Demethylmenaquinol => Menaquinol. Demethylmenaquinol + S-Adenosyl-L-methionine <=> Menaquinol + S-Adenosyl-L-homocysteine (R09736, EC 2.1.1.163). Catalysed by demethylmenaquinone methyltransferase / 2-methoxy-6-polyprenyl-1,4-benzoquinol methylase: ubiE.
  Cob(II)yrinate a,c diamide => Adenosyl cobyrinate a,c diamide. 2 ATP + 2 Cob(II)yrinate a,c diamide + [Reduced NADPH---hemoprotein reductase] <=> 2 Triphosphate + 2 Adenosyl cobyrinate a,c diamide + [Oxidized NADPH---hemoprotein reductase] (R12184, EC 2.5.1.17). Catalysed by cob(I)alamin adenosyltransferase: cobO (KFZ74_09995).
  Coproporphyrin III => Fe-coproporphyrin III. Fe-coproporphyrin III + 2 H+ <=> Coproporphyrin III + Fe2+ (R11329, EC 4.99.1.9). Catalysed by protoporphyrin/coproporphyrin ferrochelatase: hemH.
  D-Fructose 6-phosphate => D-Mannose 6-phosphate. D-Mannose 6-phosphate <=> D-Fructose 6-phosphate (R00772, EC 5.3.1.8). Catalysed by mannose-6-phosphate isomerase: manA (KFZ74_11150).
  D-Glucose 1-phosphate => UDP-glucose. UTP + D-Glucose 1-phosphate <=> Diphosphate + UDP-glucose (R00289, EC 2.7.7.9). Catalysed by UTP--glucose-1-phosphate uridylyltransferase: galF (KFZ74_07480), galU (KFZ74_09815).
  Thiamin monophosphate => Thiamine. Thiamin monophosphate + H2O <=> Thiamine + Orthophosphate (R02135, EC 3.1.3.1). Catalysed by alkaline phosphatase: phoA.
  8-Amino-7-(carboxyamino)nonanoate => Dethiobiotin. 8-Amino-7-(carboxyamino)nonanoate + ATP <=> Dethiobiotin + ADP + Orthophosphate (R12934, EC 6.3.3.3). Catalysed by dethiobiotin synthetase: bioD.
  5,10-Methylenetetrahydrofolate <=> 5,10-Methenyltetrahydrofolate. 5,10-Methylenetetrahydrofolate + NADP+ <=> 5,10-Methenyltetrahydrofolate + NADPH (R01220, EC 1.5.1.5). Catalysed by methylenetetrahydrofolate dehydrogenase (NADP+) / methenyltetrahydrofolate cyclohydrolase: folD (KFZ74_14865).
  5,10-Methenyltetrahydrofolate <=> 10-Formyltetrahydrofolate. 5,10-Methenyltetrahydrofolate + H2O <=> 10-Formyltetrahydrofolate + H+ (R01655, EC 3.5.4.9). Catalysed by methylenetetrahydrofolate dehydrogenase (NADP+) / methenyltetrahydrofolate cyclohydrolase: folD.
  Chorismate => 4-Amino-4-deoxychorismate. Chorismate + L-Glutamine <=> 4-Amino-4-deoxychorismate + L-Glutamate (R01716, EC 2.6.1.85). Catalysed by para-aminobenzoate synthetase component I: pabB (KFZ74_09560).
  4-Amino-4-deoxychorismate => 4-Aminobenzoate. 4-Amino-4-deoxychorismate <=> 4-Aminobenzoate + Pyruvate (R05553, EC 4.1.3.38). Catalysed by 4-amino-4-deoxychorismate lyase: pabC (KFZ74_12370).
  Phylloquinone => Phylloquinol. Phylloquinone + NADH + H+ <=> Phylloquinol + NAD+ (R03816, EC 1.6.5.2). Catalysed by NAD(P)H dehydrogenase (quinone): wrbA (KFZ74_12870).
  Heme => Heme O. Heme + H2O + trans,trans-Farnesyl diphosphate <=> Heme O + Diphosphate (R07411, EC 2.5.1.141). Catalysed by heme o synthase: cyoE (KFZ74_15250).
  GTP => 7,8-Dihydroneopterin 3'-triphosphate. GTP + H2O <=> 7,8-Dihydroneopterin 3'-triphosphate + Formate (R00424, EC 3.5.4.16). Catalysed by GTP cyclohydrolase IA: folE.
  7,8-Dihydroneopterin 3'-triphosphate => 6-Pyruvoyltetrahydropterin. 7,8-Dihydroneopterin 3'-triphosphate <=> 6-Pyruvoyltetrahydropterin + Triphosphate (R04286, EC 4.2.3.12). Catalysed by 6-pyruvoyltetrahydropterin/6-carboxytetrahydropterin synthase: queD (KFZ74_04495).
  4-Methyl-5-(2-phosphooxyethyl)thiazole + 4-Amino-5-hydroxymethyl-2-methylpyrimidine diphosphate => Thiamin monophosphate. 4-Amino-5-hydroxymethyl-2-methylpyrimidine diphosphate + 4-Methyl-5-(2-phosphooxyethyl)thiazole <=> Diphosphate + Thiamin monophosphate (R03223, EC 2.5.1.3). Catalysed by thiamine-phosphate pyrophosphorylase: thiE.
  Menaquinone => Menaquinol. Menaquinone + H+ + NADH <=> Menaquinol + NAD+ (R02964, EC 1.6.5.2). Catalysed by NAD(P)H dehydrogenase (quinone): wrbA.
  NAD+ => NADP+. ATP + NAD+ <=> ADP + NADP+ (R00104, EC 2.7.1.23). Catalysed by NAD+ kinase: nadK (KFZ74_05040).
  Dihydrofolate <=> Folate. Dihydrofolate + NAD+ <=> Folate + NADH + H+ (R02235, EC 1.5.1.3). Catalysed by dihydrofolate reductase: folA.
  Folate => Tetrahydrofolate. Tetrahydrofolate + 2 NAD+ <=> Folate + 2 NADH + 2 H+ (R00937, EC 1.5.1.3). Catalysed by dihydrofolate reductase: folA.
  Tetrahydrofolate <=> THF-L-glutamate. ATP + Tetrahydrofolate + L-Glutamate <=> ADP + Orthophosphate + THF-L-glutamate (R00942, EC 6.3.2.17). Catalysed by dihydrofolate synthase / folylpolyglutamate synthase: folC.
  Folate => Tetrahydrofolate. Tetrahydrofolate + 2 NADP+ <=> Folate + 2 NADPH + 2 H+ (R00940, EC 1.5.1.3). Catalysed by dihydrofolate reductase: folA.
  Dihydrofolate <=> Folate. Dihydrofolate + NADP+ <=> Folate + NADPH + H+ (R02236, EC 1.5.1.3). Catalysed by dihydrofolate reductase: folA.
  4-Amino-5-hydroxymethyl-2-methylpyrimidine => 4-Amino-2-methyl-5-(phosphooxymethyl)pyrimidine. ATP + 4-Amino-5-hydroxymethyl-2-methylpyrimidine <=> ADP + 4-Amino-2-methyl-5-(phosphooxymethyl)pyrimidine (R03471, EC 2.7.1.49). Catalysed by hydroxymethylpyrimidine/phosphomethylpyrimidine kinase: thiD.
  5-(2-Hydroxyethyl)-4-methylthiazole => 4-Methyl-5-(2-phosphooxyethyl)thiazole. ATP + 5-(2-Hydroxyethyl)-4-methylthiazole <=> ADP + 4-Methyl-5-(2-phosphooxyethyl)thiazole (R04448, EC 2.7.1.50). Catalysed by hydroxyethylthiazole kinase: thiM (KFZ74_07275).
  Enzyme N6-(dihydrolipoyl)lysine <=> Enzyme N6-(lipoyl)lysine. Enzyme N6-(dihydrolipoyl)lysine + NAD+ <=> Enzyme N6-(lipoyl)lysine + NADH + H+ (R07618, EC 1.8.1.4). Catalysed by dihydrolipoyl dehydrogenase: lpdA (KFZ74_16425).
  Pyridoxal <=> Pyridoxal phosphate. ATP + Pyridoxal <=> ADP + Pyridoxal phosphate (R00174, EC 2.7.1.35). Catalysed by pyridoxine kinase: pdxY (KFZ74_11330).
  L-Methionine => S-Adenosyl-L-methionine. Orthophosphate + Diphosphate + S-Adenosyl-L-methionine <=> ATP + L-Methionine + H2O (R00177, EC 2.5.1.6). Catalysed by S-adenosylmethionine synthetase: metK (KFZ74_03935).
  Nicotinamide => Nicotinate. Nicotinamide + H2O <=> Nicotinate + Ammonia (R01268, EC 3.5.1.19). Catalysed by nicotinamidase/pyrazinamidase: pncA (KFZ74_09730).
  Nicotinate => Nicotinate D-ribonucleotide. Nicotinate D-ribonucleotide + Diphosphate + ADP + Orthophosphate <=> Nicotinate + 5-Phospho-alpha-D-ribose 1-diphosphate + ATP + H2O + H+ (R01724, EC 6.3.4.21). Catalysed by nicotinate phosphoribosyltransferase: pncB (KFZ74_13075).
  Cob(I)alamin => Cobamide coenzyme. ATP + Cob(I)alamin <=> Triphosphate + Cobamide coenzyme (R01492, EC 2.5.1.17). Catalysed by cob(I)alamin adenosyltransferase: cobO.
  Pyridoxine <=> Pyridoxine phosphate. ATP + Pyridoxine <=> ADP + Pyridoxine phosphate (R01909, EC 2.7.1.35). Catalysed by pyridoxine kinase: pdxY.
  7,8-Dihydrobiopterin => Tetrahydrobiopterin. Tetrahydrobiopterin + NADP+ <=> 7,8-Dihydrobiopterin + NADPH + H+ (R11765, EC 1.5.1.3). Catalysed by dihydrofolate reductase: folA.
  THF-polyglutamate <=> THF-polyglutamate. ATP + THF-polyglutamate(n) + L-Glutamate <=> ADP + Orthophosphate + THF-polyglutamate(n+1) (R04241, EC 6.3.2.17). Catalysed by dihydrofolate synthase / folylpolyglutamate synthase: folC.

Modules complete in this genome:
  Riboflavin biosynthesis, plants and bacteria, GTP => riboflavin/FMN/FAD (M00125)
  Tetrahydrofolate biosynthesis, GTP => THF (M00126)
  Adenine ribonucleotide biosynthesis, IMP => ADP,ATP (M00049)
  De novo pyrimidine biosynthesis, glutamine (+ PRPP) => UMP (M00051)
  Pyrimidine ribonucleotide biosynthesis, UMP => UDP/UTP,CDP/CTP (M00052)
  NAD biosynthesis, aspartate => quinolinate => NAD (M00115)
  Ubiquinone biosynthesis, prokaryotes, chorismate (+ polyprenyl-PP) => ubiquinol (M00117)
  Glutathione biosynthesis, glutamate => glutathione (M00118)
  Pantothenate biosynthesis, valine/L-aspartate => pantothenate (M00119)
  Coenzyme A biosynthesis, pantothenate => CoA (M00120)
  Heme biosynthesis, plants and bacteria, glutamate => heme (M00121)
  Biotin biosynthesis, pimeloyl-ACP/CoA => biotin (M00123)
  Pyridoxal phosphate biosynthesis, erythrose-4P => pyridoxal-P (M00124)
  Pimeloyl-ACP biosynthesis, BioC-BioH pathway, malonyl-ACP => pimeloyl-ACP (M00572)
  Siroheme biosynthesis, glutamyl-tRNA => siroheme (M00846)
  Lipoic acid biosynthesis, plants and bacteria, octanoyl-ACP => dihydrolipoyl-E2/H (M00881)
